One subsystem of AGORA2 Streptococcus dysgalactiae subsp equisimilis RE378, a genome-scale metabolic model of Streptococcus dysgalactiae subsp equisimilis RE378, version 2.01: 3 reactions and 6 genes.

reaction | equation | compartment | EC | gene rule | PMID
Glucose-1-Phosphate Thymidylyltransferase | dTTP + D-Glucose 1-phosphate + H+ → dTDP-glucose(2-) + Diphosphate | cytosol | 2.7.7.24 | GGS_RS06080 or WP_003057684.1 | -
DTDPglucose 4, 6-Dehydratase | dTDP-glucose(2-) → dTDP-4-dehydro-6-deoxy-alpha-D-glucose(2-) + H2O | cytosol | 4.2.1.46 | WP_003057682.1 or GGS_RS06070 | -
ATP:D-ribose-5-phosphate 1-phosphotransferase | ATP + alpha-D-Ribose 5-phosphate ⇌ ADP + H+ + D-Ribose 1,5-bisphosphate | cytosol | - | GGS_RS04575 or I6H74_RS06435 [WP_015016963.1] | -

Genes: GGS_RS06080, WP_003057684.1, GGS_RS04575, I6H74_RS06435, WP_003057682.1, GGS_RS06070

Subsystem: Nucleotide sugar metabolism